Lysine metabolism in Homo sapiens
Subsystem of Treg_SpecificModel_matlab (HelikarLab/COMO), a genome-scale metabolic model of Homo sapiens. It holds 24 reactions and 39 genes.

- L-2-Aminoadipate [cytoplasm] + 2-Oxoglutarate [mitochondrion] => L-2-Aminoadipate [mitochondrion] + 2-Oxoglutarate [cytoplasm]. L-2-aminoadipate shuttle (cytosol/mitochondria), encoded by SLC25A21. PMID 11083877. SAB PMID 11083877
- L-2-Aminoadipate + 2-Oxoglutarate <=> 2-Oxoadipate + L-Glutamate in the mitochondrion. L-2-Aminoadipate:2-oxoglutarate aminotransferase Lysine biosynthesis / Lysine degradation EC:2.6.1.39, encoded by AADAT.
- 2-Oxoadipate + CoA + NAD+ => CO2 + Glutaryl Coenzyme A + NADH in the mitochondrion. 2-Oxoadipate:lipoamde 2-oxidoreductase(decarboxylating and acceptor-succinylating) (mitochondria) (EC 2.3.1.61), encoded by (OGDH) and (DLD) and (PDHX) and (DLST).
- FAD + Glutaryl Coenzyme A => FADH2 + Glutaconyl Coenzyme A in the mitochondrion. Formation of Glutaconyl Coenzyme A, no gene assigned. Authors suggested that the abnormal organic aciduria occurred as a result of primary glutaryl-CoA dehydrogenase deficiency, conversion of some glutaryl-CoA to glutaconyl-CoA by, for example, fatty acyl-CoA dehydrogenase (and hence inhibition of the latter towards their more normal substrates), hydration of glutaconyl-CoA to 3-OH-glutaryl-CoA by enoyl-CoA hydratase, and hence, deacylcation of the accumulated CoA esters.
- Glutaconyl Coenzyme A + H2O => CoA + Glutaconate + H+ in the mitochondrion. Formation of Glutaconic Acid, no gene assigned. Authors suggested that the abnormal organic aciduria occurred as a result of primary glutaryl-CoA dehydrogenase deficiency, conversion of some glutaryl-CoA to glutaconyl-CoA by, for example, fatty acyl-CoA dehydrogenase (and hence inhibition of the latter towards their more normal substrates), hydration of glutaconyl-CoA to 3-OH-glutaryl-CoA by enoyl-CoA hydratase, and hence, deacylcation of the accumulated CoA esters.
- FAD + Glutaryl Coenzyme A => FADH2 + Trans-Delta-2-Glutaryl Coenzyme A in the mitochondrion. Acyl Coenzyme A Dehydrogenase for Glutaryl Coenzyme A, Forming Trans-Delta-2-Glutaryl Coenzyme A, no gene assigned. Authors suggested that the abnormal organic aciduria occurred as a result of primary glutaryl-CoA dehydrogenase deficiency, conversion of some glutaryl-CoA to glutaconyl-CoA by, for example, fatty acyl-CoA dehydrogenase (and hence inhibition of the latter towards their more normal substrates), hydration of glutaconyl-CoA to 3-OH-glutaryl-CoA by enoyl-CoA hydratase, and hence, deacylcation of the accumulated CoA esters.
- H2O + Trans-Delta-2-Glutaryl Coenzyme A => 3-Hydroxy-Glutaryl Coenzyme A in the mitochondrion. Acyl Coenzyme A Dehydrogenase for Glutaryl Coenzyme A, Forming 3-Hydroxy-Glutaryl Coenzyme A, no gene assigned. Authors suggested that the abnormal organic aciduria occurred as a result of primary glutaryl-CoA dehydrogenase deficiency, conversion of some glutaryl-CoA to glutaconyl-CoA by, for example, fatty acyl-CoA dehydrogenase (and hence inhibition of the latter towards their more normal substrates), hydration of glutaconyl-CoA to 3-OH-glutaryl-CoA by enoyl-CoA hydratase, and hence, deacylcation of the accumulated CoA esters.
- 3-Hydroxy-Glutaryl Coenzyme A + H2O => 3-Hydroxy-Glutarate + CoA + H+ in the mitochondrion. Formation of 3-Hydroxy-Glutarate, no gene assigned. Authors suggested that the abnormal organic aciduria occurred as a result of primary glutaryl-CoA dehydrogenase deficiency, conversion of some glutaryl-CoA to glutaconyl-CoA by, for example, fatty acyl-CoA dehydrogenase (and hence inhibition of the latter towards their more normal substrates), hydration of glutaconyl-CoA to 3-OH-glutaryl-CoA by enoyl-CoA hydratase, and hence, deacylcation of the accumulated CoA esters.
- 4-(Trimethylammonio)Butanoate + 2-Oxoglutarate + Oxygen => CO2 + L-Carnitine + Succinate in the cytoplasm. 4-Trimethylammoniobutanoate,2-oxoglutarate:oxygen oxidoreductase (3-hydroxylating) (EC 1.14.11.1), encoded by BBOX1.
- L-Allysine + H2O + NAD+ => L-2-Aminoadipate + 2 H+ + NADH in the mitochondrion. L-aminoadipate-semialdehyde dehydrogenase (NADH), mitochondrial (EC 1.2.1.31), no gene assigned. MM. Found under reaction synonym name: 2-aminoadipic 6-semialdehyde dehydrogenase; Evidence was from mouse with identification of good human ortholog for U26 in the mouse that catalyzes this reaction.  There was NOT evidence here specific to mitochondria, though.  (Nathan Price)
- Acetyl-L-Lysine + H2O <=> Acetate + L-Lysine in the cytoplasm. Hydrolysis of Acetyl-Lysine (EC 3.5.1.17), no gene assigned. smiley solution for gap filling
- Carbamoyl Phosphate + L-Lysine <=> H+ + Homocitrulline + Orthophosphate in the cytoplasm. Formation of Homocitrulline (EC 2.1.3.8), no gene assigned. smiley solution for gap filling. One proton added to product side for mass and charge balancing.
- 2-Oxoadipate + H+ + NADH <=> 2-Hydroxyadipic Acid + NAD+ in the cytoplasm. Hydroxylation of 2-Oxoadipate (EC 1.1.1.172), no gene assigned. smiley solution for gap filling
- S-Adenosyl-L-Methionine + Peptidyl-L-Lysine => Protein N6-Methyl-L-Lysine + S-Adenosyl-L-Homocysteine in the cytoplasm. HMR 6975 (EC 2.1.1.43), encoded by KMT2E or KMT2C or SETD1A or SUV39H1 or DOT1L or KMT2B or NSD2 or KMT5B or ASH1L or KMT2A or KMT5C or SETDB2 or SETD1B or SETDB1 or SETD7 or NSD3 or SUV39H2 or NSD1 or KMT2D or SETMAR or EHMT1 or SETD2 or KMT5A or SMYD3 or EHMT2.
- Protein N6-Methyl-L-Lysine + S-Adenosyl-L-Methionine => Protein N6,N6-Dimethyl-L-Lysine + S-Adenosyl-L-Homocysteine in the cytoplasm. S-Adenosyl-L-Methionine:Cytochrome-C-L-Lysine N6-Methyltransferase (EC 2.1.1.43), encoded by KMT2E or KMT2C or SETD1A or SUV39H1 or DOT1L or KMT2B or NSD2 or KMT5B or ASH1L or KMT2A or KMT5C or SETDB2 or SETD1B or SETDB1 or SETD7 or NSD3 or SUV39H2 or NSD1 or KMT2D or SETMAR or EHMT1 or SETD2 or KMT5A or SMYD3 or EHMT2.
- Protein N6,N6-Dimethyl-L-Lysine + S-Adenosyl-L-Methionine => Protein N6,N6,N6-Trimethyl-L-Lysine + S-Adenosyl-L-Homocysteine in the cytoplasm. S-Adenosyl-L-Methionine:Cytochrome-C-L-Lysine N6-Methyltransferase (EC 2.1.1.43), encoded by KMT2E or KMT2C or SETD1A or SUV39H1 or DOT1L or KMT2B or NSD2 or KMT5B or ASH1L or KMT2A or KMT5C or SETDB2 or SETD1B or SETDB1 or SETD7 or NSD3 or SUV39H2 or NSD1 or KMT2D or SETMAR or EHMT1 or SETD2 or KMT5A or SMYD3 or EHMT2.
- Protein N6,N6,N6-Trimethyl-L-Lysine + H2O => H+ + N6,N6,N6-Trimethyl-L-Lysine in the cytoplasm. Signal Peptidase I (EC 3.4.21.89, 3.4.-.-), encoded by SPCS1 or SPCS2 or SPCS3 or SEC11A or SEC11C.
- Acetyl Coenzyme A + L-Lysine => Acetyl-L-Lysine + CoA + H+ in the mitochondrion. Acetylation of Lysine, no gene assigned. smiley solution for gap filling. One proton added to product side for mass and charge balancing.
- H2O + L-Lysine + Oxygen => 6-Amino-2-Oxohexanoic Acid + Hydrogen Peroxide + Ammonium in the peroxisome. L-lysine oxidase, peroxisomal (EC 1.4.3.14), no gene assigned.
- 6-Amino-2-Oxohexanoic Acid => 1-Piperideine-2-Carboxylate + H2O in the peroxisome. PPD2CSPp (EC 2.7.1.33), no gene assigned. spontaneous cyclization reaction  MM
- 1-Piperideine-2-Carboxylate + H+ + NADH => L-Pipecolic Acid + NAD+ in the peroxisome. Delta1-piperideine-2-carboxylate reductase, perixosomal (EC 1.5.1.1, 1.5.1.21), no gene assigned.
- L-Pipecolic Acid + Oxygen => Hydrogen Peroxide + H+ + 1-Piperideine-6-Carboxylate in the peroxisome. L-pipecolate oxidase, peroxisomal (EC 1.5.3.7), encoded by PIPOX.
- H2O + H+ + 1-Piperideine-6-Carboxylate <=> L-Allysine in the cytoplasm. RE1254C (EC 1.14.17.1), no gene assigned.
- 4-Trimethylammoniobutanal + H2O + NAD+ => 4-(Trimethylammonio)Butanoate + 2 H+ + NADH in the cytoplasm. 4-trimethylaminobutyraldehyde dehydrogenase (EC 1.2.1.47), encoded by ALDH9A1.

Genes: SLC25A21, OGDH, DLD, PDHX, DLST, BBOX1, KMT2E, KMT2C, SETD1A, SUV39H1, DOT1L, KMT2B, NSD2, KMT5B, ASH1L, KMT2A, KMT5C, SETDB2, SETD1B, SETDB1, SETD7, NSD3, SUV39H2, NSD1, KMT2D, SETMAR, EHMT1, SETD2, KMT5A, SMYD3, EHMT2, SPCS1, SPCS2, SPCS3, SEC11A, SEC11C, PIPOX, AADAT, ALDH9A1